One subsystem of KBase model GCF_000007805.1, a genome-scale metabolic model of Pseudomonas syringae pv. tomato str. DC3000: 29 reactions and 29 genes.
The model file names no subsystems; reactions are grouped by the subsystem or pathway that their identifiers have in BiGG, VMH, KEGG or MetaCyc, so a group may be only a fragment of its pathway.

reaction | equation | compartment | EC | gene rule | PMID
biotin-carboxyl-carrier-protein:carbon-dioxide ligase (ADP-forming) | ATP + H2CO3 + Holo-[carboxylase] <-> ADP + Phosphate + H+ + Carboxybiotin-carboxyl-carrier protein | cytosol | 6.3.4.14 | accC and PSPTO_RS15085 and accC and birA and PSPTO_RS15105 and accB | -
Dodecanoyl-[acyl-carrier protein]:malonyl-CoA C-acyltransferase(decarboxylating, oxoacyl- and enoyl-reducing) | NADH + 2 H+ + (2E)-Dodecenoyl-[acp] -> NAD + Dodecanoyl-ACP | cytosol | 1.3.1.9, 2.3.1.86 | fabI | -
dodecanoyl-[acyl-carrier-protein]:malonyl-[acyl-carrier-protein] C-acyltransferase (decarboxylating) | Dodecanoyl-ACP + Malonyl-acyl-carrierprotein- -> CO2 + 3-oxotetradecanoyl-acp + ACP | cytosol | 2.3.1.179, 2.3.1.180, 2.3.1.41 | (PSPTO_RS09970 and fabF and PSPTO_RS10125 and PSPTO_RS21215 and amcF) or fabB | -
(3R)-3-Hydroxytetradecanoyl-[acyl-carrier-protein]:NADP+ oxidoreductase | NADP + HMA <-> NADPH + 3-oxotetradecanoyl-acp | cytosol | 1.1.1.100, 2.3.1.85, 2.3.1.86 | PSPTO_RS15805 and PSPTO_RS03910 and PSPTO_RS22690 and PSPTO_RS21770 and fabG and PSPTO_RS12460 | -
[Acyl-carrier-protein] acetyltransferase | CoA + H+ + hexadecanoyl-acp <-> Palmitoyl-CoA + ACP | cytosol | - | fabD and mdcH | -
Malonyl-CoA:[acyl-carrier-protein] S-malonyltransferase | H+ + Malonyl-CoA + ACP <-> CoA + Malonyl-acyl-carrierprotein- | cytosol | 2.3.1.39, 2.3.1.85, 2.3.1.86 | fabD and mdcH | -
butyryl-[acyl-carrier protein]:malonyl-[acyl-carrier-protein] C-acyltransferase (decarboxylating) | Butyryl-ACP + Malonyl-acyl-carrierprotein- -> CO2 + 3-Oxohexanoyl-[acp] + ACP | cytosol | 2.3.1.179, 2.3.1.180, 2.3.1.41 | (PSPTO_RS09970 and fabF and PSPTO_RS10125 and PSPTO_RS21215 and amcF) or fabB | -
(3R)-3-Hydroxyhexanoyl-[acyl-carrier-protein]:NADP+ oxidoreductase | NADP + D-3-Hydroxyhexanoyl-[acp] <-> NADPH + 3-Oxohexanoyl-[acp] | cytosol | 1.1.1.100, 2.3.1.85, 2.3.1.86 | fabG and PSPTO_RS15805 and PSPTO_RS03910 and PSPTO_RS22690 and PSPTO_RS21770 and PSPTO_RS12460 | -
acetyl-CoA:[acyl-carrier-protein] S-acetyltransferase | Acetyl-CoA + ACP <-> CoA + Acetyl-ACP | cytosol | 2.3.1.179, 2.3.1.180, 2.3.1.38 | PSPTO_RS09970 and fabF and PSPTO_RS10125 and PSPTO_RS21215 and amcF | -
Acyl-[acyl-carrier-protein]:malonyl-[acyl-carrier-protein] C-acyltransferase (decarboxylating) | Malonyl-acyl-carrierprotein- + Acetyl-ACP -> CO2 + Acetoacetyl-ACP + ACP | cytosol | 2.3.1.179, 2.3.1.180, 2.3.1.41 | (PSPTO_RS09970 and fabF and PSPTO_RS10125 and PSPTO_RS21215 and amcF) or fabB | -
(3R)-3-Hydroxybutanoyl-[acyl-carrier protein]:NADP+ oxidoreductase | NADP + (R)-3-Hydroxybutanoyl-[acyl-carrier protein] <-> NADPH + Acetoacetyl-ACP | cytosol | 1.1.1.100, 2.3.1.85, 2.3.1.86 | fabG and PSPTO_RS15805 and PSPTO_RS03910 and PSPTO_RS22690 and PSPTO_RS21770 and PSPTO_RS12460 | -
fatty-acyl-ACP synthase (n-C14:0ACP), mitochondrial | H2O + 2 NADP + CO2 + Myristoyl-ACP + ACP -> 2 NADPH + 2 H+ + Dodecanoyl-ACP + Malonyl-acyl-carrierprotein- | cytosol | - | - | -
hexanoyl-[acyl-carrier protein]:malonyl-[acyl-carrier-protein] C-acyltransferase (decarboxylating) | H+ + Hexanoyl-ACP + Malonyl-acyl-carrierprotein- -> CO2 + 3-oxooctanoyl-acp + ACP | cytosol | 2.3.1.179, 2.3.1.180, 2.3.1.41 | (PSPTO_RS09970 and fabF and PSPTO_RS10125 and PSPTO_RS21215 and amcF) or fabB | -
(3R)-3-Hydroxyoctanoyl-[acyl-carrier-protein]:NADP+ oxidoreductase | NADP + (R)-3-Hydroxyoctanoyl-[acyl-carrier protein] <-> NADPH + H+ + 3-oxooctanoyl-acp | cytosol | 1.1.1.100, 2.3.1.85, 2.3.1.86 | PSPTO_RS15805 and PSPTO_RS03910 and PSPTO_RS22690 and PSPTO_RS21770 and fabG and PSPTO_RS12460 | -
Decanoyl-[acyl-carrier protein]:malonyl-[acyl-carrier-protein] C-acyltransferase (decarboxylating) | Decanoyl-ACP + Malonyl-acyl-carrierprotein- -> CO2 + 3-oxododecanoyl-acp + ACP | cytosol | 2.3.1.179, 2.3.1.180, 2.3.1.41 | (PSPTO_RS09970 and fabF and PSPTO_RS10125 and PSPTO_RS21215 and amcF) or fabB | -
(3R)-3-Hydroxydodecanoyl-[acyl-carrier-protein]:NADP+ oxidoreductase | NADP + D-3-Hydroxydodecanoyl-[acp] <-> NADPH + 3-oxododecanoyl-acp | cytosol | 1.1.1.100, 2.3.1.85, 2.3.1.86 | PSPTO_RS15805 and PSPTO_RS03910 and PSPTO_RS22690 and PSPTO_RS21770 and fabG and PSPTO_RS12460 | -
Tetradecanoyl-[acyl-carrier protein]:malonyl-[acyl-carrier-protein] C-acyltransferase (decarboxylating) | Myristoyl-ACP + Malonyl-acyl-carrierprotein- -> CO2 + 3-oxohexadecanoyl-acp + ACP | cytosol | 2.3.1.179, 2.3.1.180, 2.3.1.41 | (PSPTO_RS09970 and fabF and PSPTO_RS10125 and PSPTO_RS21215 and amcF) or fabB | -
(3R)-3-Hydroxypalmitoyl-[acyl-carrier-protein]:NADP+ oxidoreductase | NADP + R-3-hydroxypalmitoyl-acyl-carrierprotein- <-> NADPH + 3-oxohexadecanoyl-acp | cytosol | 1.1.1.100, 2.3.1.85, 2.3.1.86 | PSPTO_RS15805 and PSPTO_RS03910 and PSPTO_RS22690 and PSPTO_RS21770 and fabG and PSPTO_RS12460 | -
Octanoyl-[acyl-carrier protein]:malonyl-[acyl-carrier-protein] C-acyltransferase (decarboxylating) | Octanoyl-ACP + Malonyl-acyl-carrierprotein- -> CO2 + 3-oxodecanoyl-acp + ACP | cytosol | 2.3.1.179, 2.3.1.180, 2.3.1.41 | (PSPTO_RS09970 and fabF and PSPTO_RS10125 and PSPTO_RS21215 and amcF) or fabB | -
(3R)-3-Hydroxydecanoyl-[acyl-carrier-protein]:NADP+ oxidoreductase | NADP + (R)-3-Hydroxydecanoyl-[acyl-carrier protein] <-> NADPH + H+ + 3-oxodecanoyl-acp | cytosol | 1.1.1.100, 2.3.1.85, 2.3.1.86 | fabG and PSPTO_RS15805 and PSPTO_RS03910 and PSPTO_RS22690 and PSPTO_RS21770 and PSPTO_RS12460 | -
Decanoyl-[acyl-carrier protein]:malonyl-CoA C-acyltransferase(decarboxylating, oxoacyl- and enoyl-reducing) | NADH + 2 H+ + (2E)-Decenoyl-[acp] -> NAD + Decanoyl-ACP | cytosol | 1.3.1.9, 2.3.1.86 | fabI | -
Butyryl-[acyl-carrier protein]:malonyl-CoA C-acyltransferase(decarboxylating, oxoacyl- and enoyl-reducing) | NADH + 2 H+ + But-2-enoyl-[acyl-carrier protein] -> NAD + Butyryl-ACP | cytosol | 1.3.1.9, 2.3.1.86 | fabI | -
rxn07579 | NADH + H+ + (2E)-Octadecenoyl-[acp] <-> NAD + Stearoyl-[acyl-carrier protein] | cytosol | 1.3.1.-, 1.3.1.9 | fabI | -
fatty-acid--CoA ligase (hexadecenoate), peroxisomal | ATP + CoA + hexadecenoate -> PPi + AMP + Hexadecenoyl-CoA | cytosol | - | PSPTO_RS24215 and PSPTO_RS23400 and amcH and fadD2 and fadD1 and PSPTO_RS15480 and PSPTO_RS24300 and PSPTO_RS23405 and PSPTO_RS11060 | -
Octanoyl-[acyl-carrier protein]:malonyl-CoA C-acyltransferase(decarboxylating, oxoacyl- and enoyl-reducing) | NADH + H+ + (2E)-Octenoyl-[acp] -> NAD + Octanoyl-ACP | cytosol | 1.3.1.9, 2.3.1.86 | fabI | -
Palmitate:CoA ligase (AMP-forming) | ATP + CoA + Palmitate -> PPi + AMP + H+ + Palmitoyl-CoA | cytosol | 6.2.1.3 | PSPTO_RS24215 and PSPTO_RS23400 and fadD2 and amcH and fadD1 and PSPTO_RS15480 and PSPTO_RS24300 and PSPTO_RS23405 and PSPTO_RS11060 | -
Hexadecanoyl-[acyl-carrier protein]:malonyl-CoA C-acyltransferase(decarboxylating, oxoacyl- and enoyl-reducing) | NADH + H+ + (2E)-Hexadecenoyl-[acp] -> NAD + hexadecanoyl-acp | cytosol | 1.3.1.9, 2.3.1.86 | fabI | -
Tetradecanoyl-[acyl-carrier protein]:malonyl-CoA C-acyltransferase(decarboxylating, oxoacyl- and enoyl-reducing) | NADH + 2 H+ + (2E)-Tetradecenoyl-[acp] -> NAD + Myristoyl-ACP | cytosol | 1.3.1.9, 2.3.1.86 | fabI | -
Hexanoyl-[acyl-carrier protein]:malonyl-CoA C-acyltransferase(decarboxylating, oxoacyl- and enoyl-reducing) | NADH + H+ + (2E)-Hexenoyl-[acp] -> NAD + Hexanoyl-ACP | cytosol | 1.3.1.9, 2.3.1.86 | fabI | -

Genes: PSPTO_RS09970, fabF, PSPTO_RS10125, PSPTO_RS21215, amcF, fabB, accC, PSPTO_RS15085, birA, PSPTO_RS15105, accB, fabI, fabD, mdcH, PSPTO_RS15805, PSPTO_RS03910, PSPTO_RS22690, PSPTO_RS21770, fabG, PSPTO_RS12460, PSPTO_RS24215, PSPTO_RS23400, amcH, fadD2, fadD1, PSPTO_RS15480, PSPTO_RS24300, PSPTO_RS23405, PSPTO_RS11060

Subsystem: Fatty acid biosynthesis